One subsystem of Model Exported from COBRA Toolbox (emilpaulitz/PCM), a genome-scale metabolic model of an organism or community that the file does not name: 21 reactions and 5 genes.

- Adenosine 5-triphosphate + 5-phosphoribosyl-N-formyl glycineamidine + 2.3798 prot_G00809 → Adenosine 5-diphosphate + Orthophosphate + H+, proton + 5-Aminoimidazole ribonucleotide in the chloroplast. 2-Formamido-5-phospo-ribosyl acetamide cyclo-ligase (EC 6.3.3.1), encoded by ATBay_0_3G50840.
- Orthophosphate + H+, proton + Thiamin monophosphate + 0.447825 prot_standard → H2O, water + ThPP, Thiamine pyrophosphate in the chloroplast. thiamin diphosphate phosphohydrolase (reversible) (EC 3.6.1.15), no gene assigned. Enzyme unknown. Rxn required for thiamine metabolism
- H2O, water + ThPP, Thiamine pyrophosphate + 0.447825 prot_standard → Orthophosphate + H+, proton + Thiamin monophosphate in the chloroplast. thiamin diphosphate phosphohydrolase (EC 3.6.1.15), no gene assigned. Enzyme unknown. Rxn required for thiamine metabolism
- H+, proton + 4-Methyl-5-(2-phosphooxyethyl)thiazole + 4-Amino-5-hydroxymethyl-2-methylpyrimidine diphosphate + 3.98039 prot_Q5M731 → Diphosphate, Pyrophosphate + Thiamin monophosphate in the chloroplast. 2-methyl-4-amino-5-hydroxymethylpyrimidine-diphosphate:4-methyl-5-(2-phosphoethyl)-thiazole 2-methyl-4-aminopyridine-5-methenyltransferase (EC 2.5.1.3), encoded by At1g22940. Imported from aragem model, gpr from Uniprot
- Diphosphate, Pyrophosphate + H+, proton + Thiamin monophosphate + CO2, carbon dioxide + 3.98039 prot_Q5M731 → 4-Amino-5-hydroxymethyl-2-methylpyrimidine diphosphate + 2-(2-Carboxy-4-methylthiazol-5-yl)ethyl phosphate in the chloroplast. 2-methyl-4-amino-5-hydroxymethylpyrimidine-diphosphate:2-(2-carboxy-4-methylthiazol-5-yl)ethyl phosphate 2-methyl-4-aminopyrimidine-5-methenyltransferase (reversible) (EC 2.5.1.3), encoded by At1g22940.
- 4-Amino-5-hydroxymethyl-2-methylpyrimidine diphosphate + 2-(2-Carboxy-4-methylthiazol-5-yl)ethyl phosphate + 3.98039 prot_Q5M731 → Diphosphate, Pyrophosphate + H+, proton + Thiamin monophosphate + CO2, carbon dioxide in the chloroplast. 2-methyl-4-amino-5-hydroxymethylpyrimidine-diphosphate:2-(2-carboxy-4-methylthiazol-5-yl)ethyl phosphate 2-methyl-4-aminopyrimidine-5-methenyltransferase (EC 2.5.1.3), encoded by At1g22940.
- Adenosine 5-triphosphate + H+, proton + 4-Amino-5-hydroxymethyl-2-methylpyrimidine + 344.525 prot_Q5M731 → Adenosine 5-diphosphate + 4-Amino-2-methyl-5-(phosphooxymethyl)pyrimidine in the chloroplast. ATP:4-amino-5-hydroxymethyl-2-methylpyrimidine 5-phosphotransferase (EC 2.7.1.49), encoded by At1g22940. Imported from aragem model, gpr from Uniprot
- Formate + L-Methionine + H+, proton + CO + 4-Amino-2-methyl-5-(phosphooxymethyl)pyrimidine + 5'-Deoxyadenosine + 0.991049 prot_O82392 → 5-Aminoimidazole ribonucleotide + S-Adenosylmethionine in the chloroplast. 5-amino-1-(5-phospho-D-ribosyl)imidazole formate-lyase (decarboxylating, 4-amino-2-methyl-5-phosphomethylpyrimidine-forming) (reversible) (EC 4.1.99.17), encoded by At2g29630.
- 5-Aminoimidazole ribonucleotide + S-Adenosylmethionine + 1.45132 prot_O82392 → Formate + L-Methionine + H+, proton + CO + 4-Amino-2-methyl-5-(phosphooxymethyl)pyrimidine + 5'-Deoxyadenosine in the chloroplast. 5-amino-1-(5-phospho-D-ribosyl)imidazole formate-lyase (decarboxylating, 4-amino-2-methyl-5-phosphomethylpyrimidine-forming) (EC 4.1.99.17), encoded by At2g29630.
- Glycine + H+, proton + [Protein]-L-cysteine + NAD+ + 1.22095 prot_Q38814 → 3 H2O, water + Nicotinamide + ADP-5-ethyl-4-methylthiazole-2-carboxylate + [Protein]-dehydroalanine in the chloroplast. NAD+:glycine ADP-D-ribosyltransferase (dehydroalanine-producing) (EC 2.4.2.60), encoded by At5g54770.
- H2O, water + Thiamine + 0.447825 prot_standard → H+, proton + 4-Amino-5-hydroxymethyl-2-methylpyrimidine + 5-(2-Hydroxyethyl)-4-methylthiazole in the chloroplast. thiamin hydrolase (EC 3.5.99.2), no gene assigned. Evidence and GPR from Uniprot or BRENDA
- Adenosine 5-monophosphate + 2 H+, proton + 2-(2-Carboxy-4-methylthiazol-5-yl)ethyl phosphate + 0.730471 prot_Q38814 → H2O, water + ADP-5-ethyl-4-methylthiazole-2-carboxylate in the chloroplast. (reversible), encoded by At5g54770.
- H2O, water + Thiamin monophosphate + 0.447825 prot_standard → Orthophosphate + Thiamine in the chloroplast. thiamin monophosphate phosphohydrolase (EC 3.1.3.1, 3.1.3.100, 3.1.3.2), no gene assigned. Imported from aragem model, gpr from Uniprot
- Adenosine 5-triphosphate + Thiamine + 0.447825 prot_standard → Adenosine 5-monophosphate + ThPP, Thiamine pyrophosphate + H+, proton in the chloroplast. ATP:thiamine diphosphotransferase (EC 2.7.6.2), no gene assigned. Evidence and GPR from Uniprot or BRENDA
- H+, proton + [Protein]-dehydroalanine + Hydrosulfide + 0.447825 prot_standard → [Protein]-L-cysteine in the chloroplast. unknown reaction; added to make thiamine phostphate biosynthesis possible, no gene assigned.
- H2O, water + ADP-5-ethyl-4-methylthiazole-2-carboxylate + 1.21148 prot_Q38814 → Adenosine 5-monophosphate + 2 H+, proton + 2-(2-Carboxy-4-methylthiazol-5-yl)ethyl phosphate in the chloroplast. R10711, encoded by At5g54770.
- Adenosine 5-triphosphate + 5-(2-Hydroxyethyl)-4-methylthiazole + 0.447825 prot_standard → Adenosine 5-diphosphate + H+, proton + 4-Methyl-5-(2-phosphooxyethyl)thiazole in the chloroplast. ATP:4-methyl-5-(2-hydroxyethyl)thiazole 2-phosphotransferase (EC 2.7.1.50), no gene assigned. Evidence and GPR from Uniprot or BRENDA
- Adenosine 5-triphosphate + 4-Amino-2-methyl-5-(phosphooxymethyl)pyrimidine + 0.447825 prot_standard → Adenosine 5-diphosphate + 2 H+, proton + 4-Amino-5-hydroxymethyl-2-methylpyrimidine diphosphate in the chloroplast. ATP:4-amino-2-methyl-5-phosphomethylpyrimidine phosphotransferase (EC 2.7.4.7), no gene assigned. Imported from aragem model, gpr from Uniprot
- Adenosine 5-triphosphate + Thiamin monophosphate + 0.447825 prot_standard → Adenosine 5-diphosphate + ThPP, Thiamine pyrophosphate in the chloroplast. ATP:thiamin-phosphate phosphotransferase (EC 2.7.4.16), no gene assigned. Evidence and GPR from Uniprot or BRENDA
- Cysteine + [Enzyme]-cysteine + 0.779852 prot_G00266 → L-Alanine + [Enzyme]-S-sulfanylcysteine in the chloroplast. L-cysteine:[enzyme]-cysteine sulfurtransferase (EC 2.8.1.7), encoded by ATBay_0_1G17400.
- L-Alanine + [Enzyme]-S-sulfanylcysteine + 0.779852 prot_G00266 → Cysteine + [Enzyme]-cysteine in the chloroplast. L-cysteine:[enzyme]-cysteine sulfurtransferase (reversible) (EC 2.8.1.7), encoded by ATBay_0_1G17400.

Subsystem: Thiamine metabolism